Cholesterol metabolism in Cellulomonas massiliensis JC225
Subsystem of AGORA2 Cellulomonas massiliensis JC225, a genome-scale metabolic model of Cellulomonas massiliensis JC225, version 2.01. It holds 3 reactions and 3 genes.

1. Dimethylallyltranstransferase (DMATT), EC 2.5.1.1
   Dimethylallyl diphosphate + Isopentenyl diphosphate -> Geranyl diphosphate + Diphosphate  (cytosol)
   Genes: unknown genes and (HGCM_RS18285 or HGCM_RS11380) and unknown gene

2. Geranyltranstransferase (GRTT), EC 2.5.1.10
   Geranyl diphosphate + Isopentenyl diphosphate -> Farnesyl diphosphate + Diphosphate  (cytosol)
   Genes: HGCM_RS00915 or ((HGCM_RS11380 or HGCM_RS18285) and unknown genes

3. Farnesyltranstransferase (FRTT), EC 2.5.1.29
   Farnesyl diphosphate + Isopentenyl diphosphate -> 2-trans,6-trans,10-trans-geranylgeranyl diphosphate(3-) + Diphosphate  (cytosol)
   Genes: HGCM_RS00915 or (HGCM_RS18285 or HGCM_RS11380)